SRR9222209.asm1 (Gibbons-Lab/2021_microbiome_course_data): Citric Acid Cycle
Organism: an organism or community that the file does not name
9 reactions and 14 genes.
The model file names no subsystems; reactions are grouped by the subsystem or pathway that their identifiers have in BiGG, VMH, KEGG or MetaCyc, so a group may be only a fragment of its pathway.

reaction | equation | compartment | EC | gene rule | PMID
FUM: Fumarase | Fumarate + H2O <=> L-Malate | cytosol | 4.2.1.2 | k141_94_2 or (k141_94_1 and k141_94_2) | -
MDH: Malate dehydrogenase | L-Malate + NAD+ <=> H+ + NADH + Oxaloacetate | cytosol | 1.1.1.299, 1.1.1.37 | k141_50_4 or k141_92_64 | -
CS: Citrate synthase | Acetyl-CoA + H2O + Oxaloacetate => Citrate + CoA + H+ | cytosol | 2.3.3.1, 2.3.3.16, 2.3.3.3 | k141_54_23 or k141_82_26 | -
ACONT: Aconitate hydratase | Citrate <=> Isocitrate | cytosol | 4.2.1.3 | k141_116_10 or (k141_25_30 and k141_25_31) | -
ACONTb: Aconitase (half-reaction B, Isocitrate hydro-lyase) | Cis-Aconitate + H2O <=> Isocitrate | cytosol | 4.2.1.3 | k141_116_10 | -
ICDHyr: Isocitrate dehydrogenase (NADP) | Isocitrate + NADP+ <=> 2-Oxoglutarate + CO2 + NADPH | cytosol | 1.1.1.42 | k141_116_9 | -
AKGDH: 2-Oxogluterate dehydrogenase | 2-Oxoglutarate + CoA + NAD+ => CO2 + NADH + Succinyl-CoA | cytosol | 1.2.1.52, 1.2.4.2, 1.8.1.4, 2.3.1.61 | k141_119_4 or k141_120_8 | -
ACONTa: Aconitase (half-reaction A, Citrate hydro-lyase) | Citrate <=> Cis-Aconitate + H2O | cytosol | 4.2.1.3 | k141_116_10 | -
SUCD1: Succinate dehydrogenase | FADH2 + Fumarate => FAD + Succinate | cytosol | 1.3.5.1 | k141_87_94 or k141_87_97 | -

Genes: k141_116_10, k141_25_30, k141_25_31, k141_119_4, k141_120_8, k141_54_23, k141_82_26, k141_94_2, k141_94_1, k141_116_9, k141_50_4, k141_92_64, k141_87_94, k141_87_97